One subsystem of AGORA 1.03 Methyloversatilis universalis FAM5, a genome-scale metabolic model of Methyloversatilis universalis FAM5: 4 reactions and 5 genes.

1. 5aizc decarboxylase
   5-amino-1-(5-phospho-D-ribosyl)imidazole-4-carboxylate + H+ -> 5-amino-1-(5-phospho-D-ribosyl)imidazole + CO2  (cytosol)
   Genes: ((g.3.peg.3360) and (g.3.peg.3077)) or ((g.3.peg.3360)) or ((g.3.peg.3077))

2. adenosine hydrolase, EC 3.2.2.1, 3.2.2.7, 3.2.2.8
   Adenosine + H2O -> Adenine + D-ribose  (cytosol)
   Genes: g.3.peg.2550

3. 5-Nucleotidase (IMP), EC 3.1.3.5, 3.1.3.99
   H2O + IMP -> Inosine + phosphate  (cytosol)
   Genes: g.3.peg.1981

4. Xanthine phosphoribosyltransferase, reversible
   Diphosphate + Xanthosine 5-phosphate <-> 5-Phospho-alpha-D-ribose 1-diphosphate + Xanthine  (cytosol)
   Genes: g.3.peg.222

Genes: g.3.peg.3360, g.3.peg.3077, g.3.peg.2550, g.3.peg.1981, g.3.peg.222

Subsystem: Purine catabolism